# Cardiolipin Biosynthesis CL(15:0/18:2(9Z,11Z)/18:2(9Z,11Z)/24:0) (SMP0221913)

Organism: Homo sapiens
Category: Metabolite Pathway / Metabolic

## Description
Cardiolipin (CL) is an important component of the inner mitochondrial membrane where it constitutes about 20% of the total lipid composition. It is essential for the optimal function of numerous enzymes that are involved in mitochondrial energy metabolism (Wikipedia). Cardiolipin biosynthesis occurs mainly in the mitochondria, but there also exists an alternative synthesis route for CDP-diacylglycerol that takes place in the endoplasmic reticulum. This second route may supplement this pathway. All membrane-localized enzymes are coloured dark green in the image. First, dihydroxyacetone phosphate (or glycerone phosphate) from glycolysis is used by the cytosolic enzyme glycerol-3-phosphate dehydrogenase [NAD(+)] to synthesize sn-glycerol 3-phosphate. Second, the mitochondrial outer membrane enzyme glycerol-3-phosphate acyltransferase esterifies an acyl-group to the sn-1 position of sn-glycerol 3-phosphate to form 1-acyl-sn-glycerol 3-phosphate (lysophosphatidic acid or LPA). Third, the enzyme 1-acyl-sn-glycerol-3-phosphate acyltransferase converts LPA into phosphatidic acid (PA or 1,2-diacyl-sn-glycerol 3-phosphate) by esterifying an acyl-group to the sn-2 position of the glycerol backbone. PA is then transferred to the inner mitochondrial membrane to continue cardiolipin synthesis. Fourth, magnesium-dependent phosphatidate cytidylyltransferase catalyzes the conversion of PA into CDP-diacylglycerol. Fifth, CDP-diacylglycerol--glycerol-3-phosphate 3-phosphatidyltransferase synthesizes phosphatidylglycerophosphate (PGP). Sixth, phosphatidylglycerophosphatase and protein-tyrosine phosphatase dephosphorylates PGP to form phosphatidylglycerol (PG). Last, cardiolipin synthase catalyzes the synthesis of cardiolipin by transferring a phosphatidyl group from a second CDP-diacylglycerol to PG. It requires a divalent metal cation cofactor.

## Reactions among these elements
1. Dihydroxyacetone phosphate + NADH => Glycerol 3-phosphate + NAD; enzyme: Glycerol-3-phosphate dehydrogenase [NAD(+)], cytoplasmic (GPD1)
2. CDP-DG(15:0/15:0) + Glycerol 3-phosphate => PGP(15:0/15:0) + Cytidine monophosphate; enzyme: CDP-diacylglycerol--glycerol-3-phosphate 3-phosphatidyltransferase, mitochondrial

## Proteins
Glycerol-3-phosphate dehydrogenase [NAD(+)], cytoplasmic (GPD1, P21695); 1-Acyl-sn-glycerol-3-phosphate acyltransferase epsilon (AGPAT5, Q9NUQ2); Phosphatidate cytidylyltransferase 2 (CDS2, O95674); CDP-diacylglycerol--glycerol-3-phosphate 3-phosphatidyltransferase, mitochondrial (PGS1, Q32NB8); Phosphatidylglycerophosphatase and protein-tyrosine phosphatase 1 (PTPMT1, Q8WUK0); Cardiolipin synthase (CRLS1, Q9UJA2); Glycerol-3-phosphate acyltransferase

## Genes in the diagram
GPAM

## Metabolites
CDP-DG(15:0/15:0); Coenzyme A; Cytidine monophosphate; Cytidine triphosphate; Dihydroxyacetone phosphate; Glycerol 3-phosphate; Hydrogen Ion; LysoPA(15:0/0:0); NAD; NADH; Oleoyl-CoA; PA(15:0/15:0); PG(16:0/16:0); PGP(15:0/15:0); Phosphate; Pyrophosphate; Tetradecanoyl-CoA ; Water

## References
PMID 16678169, PMID 21173190, PMID 22409430, PMID 18238778, PMID 24549054, PMID 7772607, PMID 14702039, PMID 17974005